G62_carveme (liaochen1988/Deep_learning_metabolomics_Sergei): Reactions with no subsystem
Organism: an organism or community that the file does not name
7 reactions and 1 gene.

- 1,4-Dihydroxy-2-naphthoate + Nicotinamide adenine dinucleotide + All-trans-Octaprenyl diphosphate -> 2-Demethylmenaquinone 8 + CO2 + Nicotinamide adenine dinucleotide - reduced + Diphosphate in the cytosol. 1 4 dihydroxy 2 naphthoate octaprenyltransferase, no gene assigned.
- Flavodoxin (oxidized) - obsolete + H+ + Nicotinamide adenine dinucleotide phosphate - reduced -> Flavodoxin (reduced) - obsolete + Nicotinamide adenine dinucleotide phosphate in the cytosol. Flavodoxin reductase (NADPH) (EC 1.19.1.1), no gene assigned. KEGG R11485; MetaNetX MNXR99598.
- ATP + L-Glutamate + Ammonia -> ADP + L-Glutamine + Phosphate in the cytosol. Glutamine synthetase, no gene assigned.
- 0.000223 10-Formyltetrahydrofolate + 0.513689 L-Alanine + 0.000223 S-Adenosyl-L-methionine + 0.295792 L-Arginine + 0.241055 L-Asparagine + 0.241055 L-Aspartate + 54.1248 ATP + 0.005205 Calcium + 0.005205 Chloride + 0.000576 Coenzyme A + 0.0001 Co2+ + 0.133508 CTP + 0.000709 Copper + 0.09158 L-Cysteine + 0.026166 DATP + 0.027017 DCTP + 0.027017 DGTP + 0.026166 DTTP + 0.000223 Flavin adenine dinucleotide oxidized + 0.006715 Fe2+ + 0.007808 Iron (Fe3+) + 0.26316 L-Glutamine + 0.26316 L-Glutamate + 0.612638 Glycine + 0.215096 GTP + 48.6015 H2O + 0.094738 L-Histidine + 0.290529 L-Isoleucine + 0.195193 Potassium + 0.450531 L-Leucine + 0.343161 L-Lysine + 0.153686 L-Methionine + 0.008675 Magnesium + 0.000223 5,10-Methylenetetrahydrofolate + 0.000691 Manganese + 0.0001 Menaquinol 8 + 0.001831 Nicotinamide adenine dinucleotide + 0.000447 Nicotinamide adenine dinucleotide phosphate + 0.185265 L-Phenylalanine + 0.221055 L-Proline + 0.000223 Pyridoxal 5'-phosphate + 0.000223 Riboflavin C17H20N4O6 + 0.215792 L-Serine + 0.004338 Sulfate + 0.000223 5,6,7,8-Tetrahydrofolate + 0.000223 Thiamine diphosphate + 0.253687 L-Threonine + 0.056843 L-Tryptophan + 0.137896 L-Tyrosine + 0.1 Undecaprenyl-diphospho-N-acetylmuramoyl-(N-acetylglucosamine)-L-ala-D-glu-meso-2,6-diaminopimeloyl-D-ala-D-ala + 0.144104 UTP + 0.423162 L-Valine + 0.000341 Zinc -> 53.95 ADP + 53.95 H+ + 53.9457 Phosphate + 0.773903 Diphosphate in the cytosol. Biomass reaction, no gene assigned.
- Glutaredoxin (oxidized) + 2 Reduced glutathione -> Glutaredoxin (reduced) + Oxidized glutathione in the cytosol. Glutaredoxin reductase (EC 1.8.4.2), no gene assigned. MetaNetX MNXR100431.
- H2O + Phosphonate -> Hydrogen + Phosphate in the periplasm. Phosphonate hydrogenase (periplasm), encoded by FOGANPOJ_01834. Rhea 29451, 29452; MetaNetX MNXR103149.
- 4-Methyl-2-oxopentanoate + L-Tryptophan <-> Indolepyruvate + L-Leucine in the cytosol. Aromatic amino acid aminotransferase tryptophan, no gene assigned.